ModelinRefCondition_phpyr_c (bgoli/cbmpy-dev): Folate Metabolism
Organism: an organism or community that the file does not name
12 reactions.
The model file names no subsystems; reactions are grouped by the subsystem or pathway that their identifiers have in BiGG, VMH, KEGG or MetaCyc, so a group may be only a fragment of its pathway.

1. 2-amino-4-hydroxy-6-hydroxymethyldihydropteridine diphosphokinase (HPPK)
   ATP + 2-Amino-4-hydroxy-6-hydroxymethyl-7,8-dihydropteridine => H+ + AMP + 2-Amino-4-hydroxy-6-hydroxymethyl-7,8-dihydropteridine diphosphate  (cytosol)

2. dihydropteroate synthase (FOLD3), EC 2.5.1.15
   2-Amino-4-hydroxy-6-hydroxymethyl-7,8-dihydropteridine diphosphate + 4-Aminobenzoate => Diphosphate + Dihydropteroate  (cytosol)

3. aminomethyltransferase (FOMETR)
   H+ + 5-Formyltetrahydrofolate <=> H2O + 5,10-Methenyltetrahydrofolate  (cytosol)

4. methenyltetrahydrofolate cyclohydrolase (MTHFC), EC 1.5.1.15, 3.5.4.9
   H2O + 5,10-Methenyltetrahydrofolate <=> H+ + 10-Formyltetrahydrofolate  (cytosol)

5. formyltetrahydrofolate deformylase (FTHFD), EC 3.5.1.10
   H2O + 10-Formyltetrahydrofolate => H+ + 5,6,7,8-Tetrahydrofolate + Formate  (cytosol)

6. formate-tetrahydrofolate ligase (FTHFLi), EC 6.3.4.3
   ATP + 5,6,7,8-Tetrahydrofolate + Formate => ADP + Phosphate + 10-Formyltetrahydrofolate  (cytosol)

7. Glycine Cleavage System (GLYCL), EC 1.4.4.2, 1.8.1.4, 2.1.2.10
   NAD+ + 5,6,7,8-Tetrahydrofolate + Glycine => NADH + CO2 + Ammonium + 5,10-Methylenetetrahydrofolate  (cytosol)

8. 5,10-methylenetetrahydrofolate reductase (NADH) (MTHFR2), EC 1.5.1.20
   2 H+ + NADH + 5,10-Methylenetetrahydrofolate => NAD+ + 5-Methyltetrahydrofolate  (cytosol)

9. methylenetetrahydrofolate dehydrogenase (NADP) (MTHFD), EC 1.5.1.5
   NADP+ + 5,10-Methylenetetrahydrofolate => NADPH + 5,10-Methenyltetrahydrofolate  (cytosol)

10. methylenetetrahydrofolate dehydrogenase (NAD) (MTHFD2i), EC 1.5.1.15
   NAD+ + 5,10-Methylenetetrahydrofolate => NADH + 5,10-Methenyltetrahydrofolate  (cytosol)

11. Tetrahydrofolate_L-glutamate gamma-ligase (ADP-forming) (THFGLUS), EC 6.3.2.17
   ATP + L-Glutamate + 5,6,7,8-Tetrahydrofolate <=> ADP + H+ + Phosphate + Tetrahydrofolyl-[Glu](2)  (cytosol)

12. Glycolaldehyde dehydrogenase (GCALDD), EC 1.2.1.21
   NAD+ + H2O + Glycolaldehyde => 2 H+ + NADH + Glycolate  (cytosol)